Nucleotide metabolism in Homo sapiens
Subsystem of blankName (saracardoso/Metabolic_Models), a genome-scale metabolic model of Homo sapiens. It holds 118 reactions and 159 genes.

reaction | equation | compartment | EC | gene rule | PMID
MAR03965 | dUDP + H2O → dUMP + H+ + Pi | cytosol | 3.6.1.23 | DUT | -
MAR03966 | ATP + H2O → AMP + H+ + PPi | mitochondria | 3.6.1.19 | ITPA | -
MAR03967 | CDP + GDP ⇌ CMP + GTP | cytosol | 2.7.4.14 | CMPK1 | -
MAR03968 | ADP + dUDP → ATP + dUMP | cytosol | 2.7.4.9 | DTYMK | - Closed in the default model.
MAR03999 | ADP + H2O → AMP + H+ + Pi | extracellular | 3.6.1.5 | ENTPD1 or ENTPD3 or ENTPD8 | 11278936 Closed in the default model.
MAR04024 | ADP + CDP ⇌ ATP + CMP | cytosol | 2.7.4.14, 2.7.4.25 | CMPK1 | 10462544, 11912132, 132087, 7581800, 8867780
MAR04026 | ADP + CDP ⇌ ATP + CMP | mitochondria | 2.7.4.14 | CMPK2 | 10462544, 11912132, 132087, 7581800, 8867780
MAR04054 | ATP + thymidine → ADP + dTMP + H+ | cytosol | 2.7.1.21 | TK1 | 1063125, 14519855, 3457791
MAR04061 | H2O + UTP → H+ + Pi + UDP | extracellular | 3.6.1.39, 3.6.1.5 | ENTPD1 or ENTPD3 or ENTPD8 | 15652174, 16752921, 17095758
MAR04083 | adenosine + ATP → ADP + AMP + H+ | mitochondria | - | ADK or DCK | -
MAR04136 | GTP + H2O → GDP + H+ + Pi | extracellular | 3.6.5.1, 3.6.5.2, 3.6.5.3, 3.6.5.4, 3.6.5.5, 3.6.5.6 | ENTPD2 or DNM2 or DNM1L or EEF1A2 or DNM1 or ENTPD1 or EFL1 or EEF1A1 or GFM2 or EEF2 or ENTPD3 or GFM1 or CANT1 or TUFM or ENTPD5 or ENTPD8 or ENTPD4 or ENTPD6 or DNM3 | 15652174, 16752921, 17095758
MAR04180 | ATP + cytidine → ADP + CMP + H+ | cytosol | 2.7.1.48 | UCK1 or UCK2 or UCKL1 | 132087, 64250
MAR04185 | ATP + H+ + sulfate → adenylyl sulfate + PPi | cytosol | 2.7.7.4 | PAPSS1 or PAPSS2 | 10679223 Closed in the default model.
MAR04186 | adenylyl sulfate + ATP → ADP + H+ + PAPS | cytosol | 2.7.1.25 | PAPSS1 or PAPSS2 | 10679223, 11931637
MAR04342 | H2O + IDP → H+ + IMP + Pi | extracellular | 3.6.1.5, 3.6.1.6 | ENTPD2 or ENTPD1 or ENTPD3 or CANT1 or ENTPD5 or ENTPD8 or ENTPD4 or ENTPD6 | 15652174, 16752921, 17095758 Closed in the default model.
MAR04344 | 5,6-Dihydrouracil + NAD+ ⇌ H+ + NADH + uracil | cytosol | 1.3.1.1 | - | 1260500
MAR04680 | 2-deoxy-D-ribose-1-phosphate + uracil ⇌ deoxyuridine + Pi | cytosol | 2.4.2.3 | UPP2 or UPP1 | 14038100, 14156740, 6198074, 7838140
MAR04641 | ATP + deoxyuridine → ADP + dUMP + H+ | cytosol | 2.7.1.21 | TK1 | 1063125, 16630572, 3457791
MAR04483 | ATP + thymidine → ADP + dTMP + H+ | mitochondria | 2.7.1.21 | TK2 | 1063125, 14519855, 3457791 Closed in the default model.
MAR04516 | dCDP + H2O → dCMP + H+ + Pi | cytosol | 3.6.1.12 | DCTPP1 | 6121703
MAR04507 | dCMP + H2O → dUMP + NH3 | cytosol | 3.5.4.12 | DCTD | 8448179
MAR08450 | dCDP + dGDP ⇌ dCMP + dGTP | cytosol | 2.7.4.14 | CMPK1 | -
MAR08452 | 2 dCDP ⇌ dCMP + dCTP | cytosol | 2.7.4.14 | CMPK1 | -
MAR08454 | dADP + dCDP ⇌ dATP + dCMP | cytosol | 2.7.4.14 | CMPK1 | -
MAR07160 | 0.3 dATP + 0.2 dCTP + 0.2 dGTP + 0.3 dTTP → DNA + PPi | cytosol | 2.7.7.7 | (POLE4 and POLE3) or (POLD1 and POLD3 and POLD2 and POLD4) or (POLA2 and POLA1) or (POLA2 and POLD1 and POLD3 and POLE2 and POLA1 and POLD2 and POLE4 and POLE3 and POLD4 and POLE) or REV3L or POLQ or POLB or POLI or RFC5 or TENT4A or POLK or POLM or POLN or MYBBP1A or POLG or POLL or POLH or POLG2 | -
MAR07163 | DNA + H2O → 0.3 dAMP + 0.2 dCMP + 0.2 dGMP + 0.3 dTMP + H+ | cytosol | 3.1.11.2 | (RAD1 and RAD9A) or ATRIP or TREX2 or TREX1 | -
MAR08456 | dCDP + UDP ⇌ dCMP + UTP | cytosol | 2.7.4.14 | CMPK1 | -
MAR08463 | CDP + dCDP ⇌ CTP + dCMP | cytosol | 2.7.4.14 | CMPK1 | -
MAR07161 | 0.18 ATP + 0.3 CTP + 0.34 GTP + 0.18 UTP → PPi + RNA | cytosol | 2.7.7.6, 2.7.7.19, 2.7.7.52 | (POLR3G or POLR3GL) and (PAPOLA or PAPOLG or TENT2 or PAPOLB) and (TUT7 or TUT4 or TUT1) and POLR2J and POLR3B and POLR2B and POLR3E and POLR1H and POLR1A and POLR2E and POLRMT and POLR2F and POLR3H and POLR2C and POLR2I and MTPAP and POLR1B and POLR3F and POLR1E and POLR2D and POLR2K and POLR3A and POLR3K and POLR2H and POLR2G and POLR3D and POLR1C and POLR2L and POLR2A and POLR3C and POLR1D | - Closed in the default model.
MAR07164 | H2O + RNA → 0.18 AMP + 0.3 CMP + 0.34 GMP + H+ + 0.18 UMP | cytosol | 3.1.11.2 | (RAD1 and RAD9A) or ATRIP or TREX2 or TREX1 | -
MAR07863 | CDP + UDP ⇌ CTP + UMP | cytosol | 2.7.4.14 | CMPK1 | -
MAR08465 | 2 CDP ⇌ CMP + CTP | cytosol | 2.7.4.14 | CMPK1 | -
MAR07865 | 2 UDP ⇌ UMP + UTP | cytosol | 2.7.4.14 | CMPK1 | -
MAR07867 | GDP + UDP ⇌ GTP + UMP | cytosol | 2.7.4.14 | CMPK1 | -
MAR07869 | dADP + UDP ⇌ dATP + UMP | cytosol | 2.7.4.14 | CMPK1 | -
MAR08469 | CDP + dADP ⇌ CMP + dATP | cytosol | 2.7.4.14 | CMPK1 | -
MAR07871 | dCDP + UDP ⇌ dCTP + UMP | cytosol | 2.7.4.14 | CMPK1 | -
MAR08471 | CDP + dCDP ⇌ CMP + dCTP | cytosol | 2.7.4.14 | CMPK1 | -
MAR07873 | dGDP + UDP ⇌ dGTP + UMP | cytosol | 2.7.4.14 | CMPK1 | -
MAR08448 | CDP + dGDP ⇌ CMP + dGTP | cytosol | 2.7.4.14 | CMPK1 | -
MAR08467 | CDP + UDP ⇌ CMP + UTP | cytosol | 2.7.4.14 | CMPK1 | -
MAR04601 | ATP + deoxyguanosine → ADP + dGMP + H+ | mitochondria | 2.7.1.113 | DGUOK | 15748706
MAR08481 | dADP + dGDP ⇌ dATP + dGMP | mitochondria | - | - | -
MAR04633 | ATP + deoxyadenosine → ADP + dAMP + H+ | cytosol | 2.7.1.76 | ADA | 11812127, 202960
MAR04806 | 10-formyl-THF + GAR → H+ + N-formyl-GAR + THF | cytosol | 2.1.2.2 | GART | 11381136, 4084560, 9265631
MAR05394 | guanosine + H2O → NH3 + xanthosine | cytosol | 3.5.4.15 | - | 10348987, 14725335 Closed in the default model.
MAR07162 | 0.18 ADP + 0.3 CDP + 0.34 GDP + 0.18 UDP → Pi + RNA | cytosol | 2.7.7.8 | (POLR3G or POLR3GL) and (PAPOLA or PAPOLG or TENT2 or PAPOLB) and (TUT7 or TUT4 or TUT1) and POLR2J and POLR3B and POLR2B and POLR3E and POLR1H and POLR1A and POLR2E and POLRMT and POLR2F and POLR3H and POLR2C and POLR2I and MTPAP and POLR1B and POLR3F and POLR1E and POLR2D and POLR2K and POLR3A and POLR3K and POLR2H and POLR2G and POLR3D and POLR1C and POLR2L and POLR2A and POLR3C and POLR1D | -
MAR07713 | AMP + H2O → adenosine + Pi | lysosome | 3.1.3.5 | NT5C2 or NT5C1A or NT5C3A or NT5C or NT5E or NT5C3B or NT5C1B or NT5M or NT5C1B-RDH14 | - Closed in the default model.
MAR07716 | H2O + UMP → Pi + uridine | lysosome | 3.1.3.5 | NT5C2 or NT5C1A or NT5C3A or NT5C or NT5E or NT5C3B or NT5C1B or NT5M or NT5C1B-RDH14 | - Closed in the default model.
MAR07721 | CMP + H2O → cytidine + Pi | lysosome | 3.1.3.5 | NT5C2 or NT5C1A or NT5C3A or NT5C or NT5E or NT5C3B or NT5C1B or NT5M or NT5C1B-RDH14 | - Closed in the default model.
MAR07725 | dTMP + H2O → Pi + thymidine | lysosome | 3.1.3.- | NT5C2 or NT5C1A or NT5C3A or NT5C or NT5E or NT5C3B or NT5C1B or NT5M or NT5C1B-RDH14 | - Closed in the default model.
MAR07728 | GMP + H2O → guanosine + Pi | lysosome | 3.1.3.5 | NT5C2 or NT5C1A or NT5C3A or NT5C or NT5E or NT5C3B or NT5C1B or NT5M or NT5C1B-RDH14 | - Closed in the default model.
MAR07800 | ADP + GDP → AMP + GTP | cytosol | 2.7.4.3 | AK5 | - Closed in the default model.
MAR07801 | ADP + GDP ⇌ AMP + GTP | mitochondria | 2.7.4.10 | AK3 | -
MAR07802 | 2 dADP → dAMP + dATP | cytosol | 2.7.4.3 | AK5 | - Closed in the default model.
MAR07866 | 2 UDP ⇌ UMP + UTP | nucleus | 2.7.4.14 | CMPK1 | -
MAR07864 | CDP + UDP ⇌ CTP + UMP | nucleus | 2.7.4.14 | CMPK1 | -
MAR07885 | ADP + CTP ⇌ ATP + CDP | nucleus | 2.7.4.6 | NME1-NME2 or NME1 or NME2 | -
MAR08449 | CDP + dGDP ⇌ CMP + dGTP | nucleus | 2.7.4.14 | CMPK1 | -
MAR07874 | dGDP + UDP ⇌ dGTP + UMP | nucleus | 2.7.4.14 | CMPK1 | -
MAR07888 | ADP + dGTP ⇌ ATP + dGDP | nucleus | 2.7.4.6 | NME1-NME2 or NME1 or NME2 | -
MAR08451 | dCDP + dGDP ⇌ dCMP + dGTP | nucleus | 2.7.4.14 | CMPK1 | -
MAR08453 | 2 dCDP ⇌ dCMP + dCTP | nucleus | 2.7.4.14 | CMPK1 | -
MAR08455 | dADP + dCDP ⇌ dATP + dCMP | nucleus | 2.7.4.14 | CMPK1 | -
MAR07870 | dADP + UDP ⇌ dATP + UMP | nucleus | 2.7.4.14 | CMPK1 | -
MAR07892 | ADP + dATP ⇌ ATP + dADP | nucleus | 2.7.4.6 | NME1-NME2 or NME1 or NME2 | -
MAR08470 | CDP + dADP ⇌ CMP + dATP | nucleus | 2.7.4.14 | CMPK1 | -
MAR07868 | GDP + UDP ⇌ GTP + UMP | nucleus | 2.7.4.14 | CMPK1 | -
MAR07872 | dCDP + UDP ⇌ dCTP + UMP | nucleus | 2.7.4.14 | CMPK1 | -
MAR07891 | ADP + dCTP ⇌ ATP + dCDP | nucleus | 2.7.4.6 | NME1-NME2 or NME1 or NME2 | -
MAR08457 | dCDP + UDP ⇌ dCMP + UTP | nucleus | 2.7.4.14 | CMPK1 | -
MAR08459 | ADP + dCDP ⇌ ATP + dCMP | nucleus | 2.7.4.14 | CMPK1 | -
MAR08460 | CDP + dCDP ⇌ CTP + dCMP | nucleus | 2.7.4.14 | CMPK1 | -
MAR08466 | 2 CDP ⇌ CMP + CTP | nucleus | 2.7.4.14 | CMPK1 | -
MAR08462 | dCDP + GDP ⇌ dCMP + GTP | nucleus | 2.7.4.14 | CMPK1 | -
MAR08478 | ADP + dCMP + H+ ⇌ ATP + deoxycytidine | nucleus | 2.7.1.74 | DCK | -
MAR08479 | dCMP + H+ + UDP ⇌ deoxycytidine + UTP | nucleus | 2.7.1.74 | DCK | -
MAR08480 | deoxycytidine + H2O → deoxyuridine + NH3 | nucleus | 3.5.4.5 | AICDA | - Closed in the default model.
MAR07884 | ADP + UTP ⇌ ATP + UDP | nucleus | 2.7.4.6 | NME1-NME2 or NME1 or NME2 | -
MAR08468 | CDP + UDP ⇌ CMP + UTP | nucleus | 2.7.4.14 | CMPK1 | -
MAR08472 | CDP + dCDP ⇌ CMP + dCTP | nucleus | 2.7.4.14 | CMPK1 | -
MAR07876 | ADP + UDP ⇌ ATP + UMP | nucleus | 2.7.4.14 | CMPK1 | -
MAR08458 | ADP + CDP ⇌ ATP + CMP | nucleus | 2.7.4.14 | CMPK1 | -
MAR08464 | CDP + GDP ⇌ CMP + GTP | nucleus | 2.7.4.14 | CMPK1 | -
MAR07875 | ADP + UDP → ATP + UMP | mitochondria | 2.7.4.14 | CMPK2 | - Closed in the default model.
MAR07717 | H2O + UMP → Pi + uridine | mitochondria | - | NT5C2 or NT5C1A or NT5C3A or NT5C or NT5E or NT5C3B or NT5C1B or NT5M or NT5C1B-RDH14 | - Closed in the default model.
MAR07878 | ADP + dITP ⇌ ATP + dIDP | cytosol | 2.7.4.6 | NME1-NME2 or NME3 or NME4 or NME5 or NME7 or NME6 or NME1 or NME2 | -
MAR07879 | dITP + H2O → dIMP + H+ + PPi | cytosol | 3.6.1.19 | ITPA | -
MAR07880 | dIMP + H2O → deoxyinosine + Pi | cytosol | 3.1.3.- | NT5C | -
MAR07881 | ADP + dITP ⇌ ATP + dIDP | nucleus | 2.7.4.6 | NME1-NME2 or NME1 or NME2 | -
MAR07882 | ADP + GTP ⇌ ATP + GDP | nucleus | 2.7.4.6 | NME1-NME2 or NME1 or NME2 | -
MAR07883 | ADP + UTP → ATP + UDP | mitochondria | 2.7.4.6 | NME1-NME2 or NME3 or NME4 or NME5 or NME7 or AK9 or NME6 or NME1 or NME2 | - Closed in the default model.
MAR07886 | ADP + dTTP ⇌ ATP + dTDP | mitochondria | 2.7.4.6 | NME1-NME2 or NME3 or NME4 or NME5 or NME7 or AK9 or NME6 or NME1 or NME2 | -
MAR07887 | ADP + dTTP ⇌ ATP + dTDP | nucleus | 2.7.4.6 | NME1-NME2 or NME1 or NME2 | -
MAR07889 | ADP + dUTP ⇌ ATP + dUDP | nucleus | 2.7.4.6 | NME1-NME2 or NME1 or NME2 | -
MAR07890 | ADP + dCTP ⇌ ATP + dCDP | mitochondria | 2.7.4.6 | NME1-NME2 or NME3 or NME4 or NME5 or NME7 or AK9 or NME6 or NME1 or NME2 | -
MAR07893 | ADP + ITP ⇌ ATP + IDP | nucleus | 2.7.4.6 | NME1-NME2 or NME1 or NME2 | -
MAR08083 | cGMP + H2O → GMP + H+ | nucleus | 3.1.4.35 | PDE4A or PDE8A or PDE6C or PDE4C or PDE10A or PDE8B or PDE4D or PDE1A or PDE1B or PDE11A or PDE6A or PDE6B or IL18BP or PDE5A or PDE6H or PDE3B or PDE1C or PDE6D or PDE9A or PDE7B or PDE3A or PDE4B or PDE6G or PDE2A or PDE7A | - Closed in the default model.
MAR08085 | cGMP + H2O → GMP + H+ | Golgi apparatus | 3.1.4.17 | PDE4A or PDE8A or PDE6C or PDE4C or PDE10A or PDE8B or PDE4D or PDE1A or PDE1B or PDE11A or PDE6A or PDE6B or IL18BP or PDE5A or PDE6H or PDE3B or PDE1C or PDE6D or PDE9A or PDE7B or PDE3A or PDE4B or PDE6G or PDE2A or PDE7A | - Closed in the default model.
MAR08087 | cAMP + H2O → AMP + H+ | Golgi apparatus | 3.1.4.17 | PDE4A or PDE8A or PDE6C or PDE4C or PDE10A or PDE8B or PDE4D or PDE1A or PDE1B or PDE11A or PDE6A or PDE6B or IL18BP or PDE5A or PDE6H or PDE3B or PDE1C or PDE6D or PDE9A or PDE7B or PDE3A or PDE4B or PDE6G or PDE2A or PDE7A | - Closed in the default model.
MAR08443 | ADP-glucose + H2O → AMP + glucose-1-phosphate + 2 H+ | cytosol | 3.6.1.13 | NUDT5 or ADPRM or NUDT9 | - Closed in the default model.
MAR08444 | ADP-mannose + H2O → AMP + 2 H+ + mannose-1-phosphate | cytosol | 3.6.1.13 | NUDT5 or ADPRM or NUDT9 | - Closed in the default model.
MAR08445 | ATP + cytidine → ADP + CMP + H+ | mitochondria | - | UCK1 or UCK2 or UCKL1 | - Closed in the default model.
MAR08446 | cytidine + H2O → NH3 + uridine | nucleus | 3.5.4.5 | AICDA | - Closed in the default model.
MAR08461 | dCDP + GDP → dCMP + GTP | cytosol | 2.7.4.3 | AK5 | - Closed in the default model.
MAR08473 | deoxyadenosine + H2O → deoxyinosine + NH3 | extracellular | 3.5.4.4 | ADA | -
MAR08474 | ATP + 2 H2O → AMP + 2 H+ + 2 Pi | extracellular | 3.6.1.5, 3.6.1.6, 3.6.1.42 | ENTPD2 or ENTPD1 or ENTPD3 or CANT1 or ENTPD5 or ENTPD8 or ENTPD4 or ENTPD6 | - Closed in the default model.
MAR08477 | ADP + dCMP + H+ ⇌ ATP + deoxycytidine | mitochondria | - | DCK | -
MAR08482 | H+ + NADPH + oxidized thioredoxin → NADP+ + thioredoxin | mitochondria | 1.8.1.9 | TXNRD2 or TXNRD3 or TXNRD1 | - Closed in the default model.
MAR08483 | dUTP + H2O → dUMP + H+ + PPi | nucleus | 3.6.1.23 | DUT | -
MAR08485 | H2O + UDP → H+ + Pi + UMP | Golgi apparatus | 3.6.1.6 | CANT1 or ENTPD4 or ENTPD6 | -
MAR08486 | adenosine + Pi ⇌ adenine + ribose-1-phosphate | cytosol | 2.4.2.1 | PNP | -
MAR08487 | H2O + UMP → Pi + uridine | extracellular | 3.1.3.5 | NT5C3A or NT5E | -
MAR08488 | H2O + XTP → H+ + PPi + xanthosine-5-phosphate | cytosol | 3.6.1.19 | ITPA | -
MAR08489 | H2O + ITP → H+ + IMP + PPi | cytosol | 3.6.1.19 | ITPA | -
MAR04640 | ATP + dUMP → ADP + dUDP | mitochondria | 2.7.4.4, 2.7.4.9 | DTYMK | 13363863, 13363863 Closed in the default model.
MAR06625 | ATP + deoxyuridine → ADP + dUMP + H+ | mitochondria | 2.7.1.21 | TK2 | - Closed in the default model.
MAR06626 | dUMP + H2O → deoxyuridine + Pi | mitochondria | 3.1.3.- | NT5C or NT5M | - Closed in the default model.

Genes: DUT, ITPA, CMPK1, DTYMK, ENTPD1, ENTPD3, ENTPD8, CMPK2, TK1, ADK, DCK, ENTPD2, DNM2, DNM1L, EEF1A2, DNM1, EFL1, EEF1A1, GFM2, EEF2, GFM1, CANT1, TUFM, ENTPD5, ENTPD4, ENTPD6, DNM3, UCK1, UCK2, UCKL1, PAPSS1, PAPSS2, TK2, DCTD, DCTPP1, DGUOK, ADA, UPP2, UPP1, GART, NT5C, NT5M, POLE4, POLE3, POLD1, POLD3, POLD2, POLD4, POLA2, POLA1, POLE2, POLE, REV3L, POLQ, POLB, POLI, RFC5, TENT4A, POLK, POLM, POLN, MYBBP1A, POLG, POLL, POLH, POLG2, POLR3G, POLR3GL, PAPOLA, PAPOLG, TENT2, PAPOLB, TUT7, TUT4, TUT1, POLR2J, POLR3B, POLR2B, POLR3E, POLR1H, POLR1A, POLR2E, POLRMT, POLR2F, POLR3H, POLR2C, POLR2I, MTPAP, POLR1B, POLR3F, POLR1E, POLR2D, POLR2K, POLR3A, POLR3K, POLR2H, POLR2G, POLR3D, POLR1C, POLR2L, POLR2A, POLR3C, POLR1D, RAD1, RAD9A, ATRIP, TREX2, TREX1, NT5C2, NT5C1A, NT5C3A, NT5E, NT5C3B, NT5C1B, NT5C1B-RDH14, AK5, AK3, NME1-NME2, NME3, NME4, NME5, NME7, NME6, NME1, NME2, AK9, PDE4A, PDE8A, PDE6C, PDE4C, PDE10A, PDE8B, PDE4D, PDE1A, PDE1B, PDE11A, PDE6A, PDE6B, IL18BP, PDE5A, PDE6H, PDE3B, PDE1C, PDE6D, PDE9A, PDE7B, PDE3A, PDE4B, PDE6G, PDE2A, PDE7A, NUDT5, ADPRM, NUDT9, AICDA, TXNRD2, TXNRD3, TXNRD1, PNP